One subsystem of iYali_411 (rhto-GEM), a genome-scale metabolic model of Yarrowia lipolytica: 10 reactions and 11 genes.

reaction | equation | compartment | EC | gene rule | PMID
2-hexaprenyl-6-methoxyphenol monooxygenase | 2-hexaprenyl-6-methoxyphenol + oxygen → 2-hexaprenyl-6-methoxy-1,4-benzoquinone + H2O | mitochondrion | 1.14.13.-, 2.1.1.114, 2.1.1.201, 2.1.1.64, 2.7.-.- | YALI0F27247g and YALI0B15664g and YALI0A09042g and YALI0F27313g and YALI0C18205g and YALI0B15884g and YALI0E15224g | 15792955
2-hexaprenyl-6-methoxy-1,4-benzoquinone methyltransferase | 2-hexaprenyl-6-methoxy-1,4-benzoquinone + S-adenosyl-L-methionine → 2-hexaprenyl-6-methoxy-3-methyl-1,4-benzoquinone + H+ + S-adenosyl-L-homocysteine | mitochondrion | 1.14.13.-, 2.1.1.114, 2.1.1.201, 2.1.1.64, 2.7.-.- | YALI0F27247g and YALI0B15664g and YALI0A09042g and YALI0F27313g and YALI0C18205g and YALI0B15884g and YALI0E15224g | 15792955
quinone oxidoreductase | 2-hexaprenyl-6-methoxy-3-methyl-1,4-benzoquinone + H+ + NADH + oxygen → 2-hexaprenyl-5-hydroxy-6-methoxy-3-methyl-1,4-benzoquinone + H2O + NAD | mitochondrion | 1.14.13.-, 2.1.1.114, 2.1.1.201, 2.1.1.64, 2.7.-.- | YALI0F27247g and YALI0B15664g and YALI0A09042g and YALI0F27313g and YALI0C18205g and YALI0B15884g and YALI0E15224g | -
hexaprenyldihydroxybenzoate methyltransferase | 2-hexaprenyl-5-hydroxy-6-methoxy-3-methyl-1,4-benzoquinone + H+ + S-adenosyl-L-methionine → S-adenosyl-L-homocysteine + ubiquinol-6 | mitochondrion | 1.14.13.-, 2.1.1.114, 2.1.1.201, 2.1.1.64, 2.7.-.- | YALI0F27247g and YALI0B15664g and YALI0A09042g and YALI0F27313g and YALI0C18205g and YALI0B15884g and YALI0E15224g | -
hydroxybenzoate octaprenyltransferase | 4-hydroxybenzoate + hexaprenyl diphosphate → 3-hexaprenyl-4-hydroxybenzoic acid + diphosphate | mitochondrion | 2.5.1.39 | YALI0F05610g | -
S-adenosyl-L-methionine:3-hexaprenyl-4,5-dihydroxylate O-methyltransferase | 3-hexaprenyl-4,5-dihydroxybenzoic acid + S-adenosyl-L-methionine → 3-hexaprenyl-4-hydroxy-5-methoxybenzoic acid + H+ + S-adenosyl-L-homocysteine | mitochondrion | 1.14.13.-, 2.1.1.114, 2.1.1.201, 2.1.1.64, 2.7.-.- | YALI0F27247g and YALI0B15664g and YALI0A09042g and YALI0F27313g and YALI0C18205g and YALI0B15884g and YALI0E15224g | 15792955
2-aminoadipate transaminase | 2-oxoadipic acid + L-glutamate ⇌ 2-oxoglutarate + L-2-aminoadipate | cytoplasm | 2.6.1.39, 2.6.1.57, 2.6.1.7 | YALI0E08360g or YALI0E20977g or YALI0E28787g | 10714900, 19342587
phenylalanine transaminase | 2-oxoglutarate + L-phenylalanine ⇌ keto-phenylpyruvate + L-glutamate | cytoplasm | 2.6.1.39, 2.6.1.57 | YALI0E20977g | 9491082, 9491083
tyrosine transaminase | 3-(4-hydroxyphenyl)pyruvate + L-glutamate ⇌ 2-oxoglutarate + L-tyrosine | cytoplasm | 2.6.1.39, 2.6.1.57 | YALI0E20977g | 9491082, 9491083
tryptophan transaminase | 2-oxoglutarate + L-tryptophan → indole-3-pyruvate + L-glutamate | cytoplasm | 2.6.1.39, 2.6.1.57 | YALI0E20977g | 9491082, 9491083

Genes: YALI0E08360g, YALI0E20977g, YALI0E28787g, YALI0F27247g, YALI0B15664g, YALI0A09042g, YALI0F27313g, YALI0C18205g, YALI0B15884g, YALI0E15224g, YALI0F05610g

Subsystem: Ubiquinone and other terpenoid-quinone biosynthesis